One subsystem of NT5009 (franciscozorrilla/melanie_screen_GEMs), a genome-scale metabolic model of an organism or community that the file does not name: 114 reactions and 78 genes.
The model file names no subsystems; reactions are grouped by the subsystem or pathway that their identifiers have in BiGG, VMH, KEGG or MetaCyc, so a group may be only a fragment of its pathway.

1. S-Propane-1,2-diol facilitated transport
   (S)-Propane-1,2-diol [extracellular space] ⇌ (S)-Propane-1,2-diol [cytosol]

2. Lacaldehyde reductase (S-propane-1,2-diol forming), EC 1.1.1.77
   H+ + L-Lactaldehyde + NADH ⇌ (S)-Propane-1,2-diol + NAD+  (cytosol)
   Genes: CP001107_1_86 or CP001107_1_946

3. Propanediol dehydratase, EC 4.2.1.28
   (S)-Propane-1,2-diol → H2O + Propanal  (cytosol)

4. Propanal:ferredoxin oxidoreductase
   H2O + Propanal + Ferredoxin (oxidized form 4:2) → 3 H+ + Propionate (n-C3:0) + Ferredoxin (reduced form 4:2)  (cytosol)

5. Pyruvate synthase
   2-Oxobutanoate + CoA + Ferredoxin (oxidized form 4:2) ⇌ CO2 + H+ + Propanoyl-CoA + Ferredoxin (reduced form 4:2)  (cytosol)

6. 4-methyl-2-oxopentaoate dehydrogenase (ferredoxin)
   4-Methyl-2-oxopentanoate + CoA + Ferredoxin (oxidized form 4:2) ⇌ CO2 + H+ + Isovaleryl-CoA + Ferredoxin (reduced form 4:2)  (cytosol)

7. 3-oxoacid CoA-transferase (Succinyl-CoA: 3-methylbutanoate)
   Succinyl-CoA + 3-Methylbutanoic acid ⇌ Succinate + Isovaleryl-CoA  (cytosol)
   Genes: CP001107_1_2726

8. Methylisocitrate lyase, EC 4.1.3.30
   Methylisocitrate ⇌ Pyruvate + Succinate  (cytosol)

9. Propanoyl-CoA: succinate CoA-transferase, EC 2.8.3.1
   Propanoyl-CoA + Succinate → Propionate (n-C3:0) + Succinyl-CoA  (cytosol)
   Genes: CP001107_1_2726

10. Acetate-CoA ligase (ADP-forming), EC 6.2.1.13
   ATP + CoA + Propionate (n-C3:0) → ADP + Phosphate + Propanoyl-CoA  (cytosol)

11. 2-methylcitrate synthase, EC 2.3.3.5
   H2O + Oxaloacetate + Propanoyl-CoA → 2-Methylcitrate + CoA + H+  (cytosol)
   Genes: CP001107_1_1022 or CP001107_1_3082

12. 2-methylcitrate dehydratase, EC 4.2.1.79
   2-Methylcitrate → Cis-2-Methylaconitate + H2O  (cytosol)

13. 2-methylisocitrate dehydratase, EC 4.2.1.99
   Cis-2-Methylaconitate + H2O ⇌ Methylisocitrate  (cytosol)

14. Phosphate acetyltransferase, EC 2.3.1.8
   Phosphate + Propanoyl-CoA → CoA + Propanoyl phosphate  (cytosol)
   Genes: CP001107_1_1255

15. Propionate kinase, EC 2.7.2.15
   ADP + Propanoyl phosphate ⇌ ATP + Propionate (n-C3:0)  (cytosol)
   Genes: CP001107_1_1303

16. 2hh24dd hydratase
   H2O + 2-Hydroxyhepta-2-4-dienedioate → 2,4-Dihydroxyhept-2-enedioate  (cytosol)

17. 2,4-dihydroxyhept-2-ene-1,7-dioic acid aldolase, EC 4.1.2.52
   2,4-Dihydroxyhept-2-enedioate → Pyruvate + Succinic semialdehyde  (cytosol)

18. 3-hydroxycinnamate hydroxylase, EC 1.14.13.127
   3-hydroxycinnamic acid + H+ + NADH + O2 → 2,3-dihydroxicinnamic acid + H2O + NAD+  (cytosol)

19. 2,3-dihydroxycinnamate 1,2-dioxygenase, EC 1.13.11.16
   2,3-dihydroxicinnamic acid + O2 → H+ + 2-hydroxy-6-ketononatrienedioate  (cytosol)

20. 2-hydroxy-6-ketononotrienedioate hydrolase, EC 3.7.1.14
   H2O + 2-hydroxy-6-ketononatrienedioate → Fumarate + H+ + 2-Oxopent-4-enoate  (cytosol)

21. 2-oxopent-4-enoate hydratase, EC 4.2.1.80
   H2O + 2-Oxopent-4-enoate → 4-Hydroxy-2-oxopentanoate  (cytosol)

22. 4-hydroxy-2-oxopentanoate aldolase, EC 4.1.3.39
   4-Hydroxy-2-oxopentanoate → Acetaldehyde + Pyruvate  (cytosol)
   Genes: CP001107_1_1144

23. 3-(3-hydroxy-phenyl)propionate hydroxylase, EC 1.14.13.127
   3-(3-hydroxy-phenyl)propionate + H+ + NADH + O2 → 3-(2,3-Dihydroxyphenyl)propanoate + H2O + NAD+  (cytosol)

24. 2,3-dihydroxypheylpropionate 1,2-dioxygenase, EC 1.13.11.16
   3-(2,3-Dihydroxyphenyl)propanoate + O2 → H+ + 2-Hydroxy-6-oxonona-2,4-diene-1,9-dioate  (cytosol)

25. 2-hydroxy-6-ketonona-2,4-dienedioic acid hydrolase, EC 3.7.1.14
   H2O + 2-Hydroxy-6-oxonona-2,4-diene-1,9-dioate → H+ + 2-Oxopent-4-enoate + Succinate  (cytosol)

26. Arabinose-5-phosphate isomerase, EC 5.3.1.13
   D-Ribulose 5-phosphate ⇌ D-Arabinose 5-phosphate  (cytosol)

27. Alpha-amylase (periplasm)
   1,4-alpha-D-glucan → Maltohexaose  (periplasm)
   Genes: CP001107_1_936

28. Arbutin 6-phosphate glucohydrolase, EC 3.2.1.86
   Arbutin 6-phosphate + H2O → D-Glucose 6-phosphate + Hydroquinone  (cytosol)
   Genes: CP001107_1_3252

29. Phosphoglucomutase, EC 5.4.2.5
   D-Glucose 1-phosphate ⇌ D-Glucose 6-phosphate  (cytosol)
   Genes: CP001107_1_1010 or CP001107_1_1333 or CP001107_1_2453 or CP001107_1_981

30. N-Acetylneuraminate lyase, EC 4.1.3.3
   N-Acetylneuraminate → N-Acetyl-D-mannosamine + Pyruvate  (cytosol)

31. N-acetyl-D-mannosamine kinase, EC 2.7.1.60
   N-Acetyl-D-mannosamine + ATP → N-Acetyl-D-mannosamine 6-phosphate + ADP + H+  (cytosol)
   Genes: CP001107_1_602

32. N-acetylmannosamine 6-phosphate epimerase, EC 5.1.3.9
   N-Acetyl-D-mannosamine 6-phosphate ⇌ N-Acetyl-D-glucosamine 6-phosphate  (cytosol)

33. N-acetylglucosamine-6-phosphate deacetylase, EC 3.5.1.25
   N-Acetyl-D-glucosamine 6-phosphate + H2O → Acetate + D-Glucosamine 6-phosphate  (cytosol)
   Genes: CP001107_1_2595

34. Glucosamine-6-phosphate deaminase, EC 3.5.99.6
   D-Glucosamine 6-phosphate + H2O → D-Fructose 6-phosphate + Ammonium  (cytosol)
   Genes: CP001107_1_2596

35. D-fructose 6-phosphate phosphatase
   D-Fructose 6-phosphate + H2O → D-Fructose + Phosphate  (cytosol)
   Genes: CP001107_1_1233

36. Hexokinase (D-fructose:ATP), EC 2.7.1.4
   ATP + D-Fructose → ADP + D-Fructose 6-phosphate + H+  (cytosol)
   Genes: CP001107_1_1230 or CP001107_1_228

37. Mannitol-1-phosphate 5-dehydrogenase, EC 1.1.1.17
   D-Mannitol 1-phosphate + NAD+ ⇌ D-Fructose 6-phosphate + H+ + NADH  (cytosol)

38. Sorbitol-6-phosphate dehydrogenase, EC 1.1.1.140
   NAD+ + D-Sorbitol 6-phosphate ⇌ D-Fructose 6-phosphate + H+ + NADH  (cytosol)

39. Alcohol dehydrogenase (methanol), EC 1.1.1.244
   Methanol + NAD+ ⇌ Formaldehyde + H+ + NADH  (cytosol)
   Genes: CP001107_1_86

40. Alcohol dehydrogenase (glycerol), EC 1.1.1.72
   D-Glyceraldehyde + H+ + NADH ⇌ Glycerol + NAD+  (cytosol)
   Genes: CP001107_1_2701 or CP001107_1_86

41. Glycerol dehydrogenase, EC 1.1.1.6
   Glycerol + NAD+ → Dihydroxyacetone + H+ + NADH  (cytosol)

42. Dihydroxyacetone phosphotransferase, EC 2.7.1.121
   Dihydroxyacetone + Phosphoenolpyruvate → Dihydroxyacetone phosphate + Pyruvate  (cytosol)
   Genes: (CP001107_1_2460 and CP001107_1_305) or (CP001107_1_304 and CP001107_1_305)

43. Glycerol-3-phosphate dehydrogenase (NADP), EC 1.1.1.94
   Glycerol 3-phosphate + NADP+ ⇌ Dihydroxyacetone phosphate + H+ + NADPH  (cytosol)
   Genes: CP001107_1_2030

44. Rhamnulose-1-phosphate aldolase, EC 4.1.2.19
   L-Rhamnulose 1-phosphate ⇌ Dihydroxyacetone phosphate + L-Lactaldehyde  (cytosol)

45. Tagatose-bisphosphate aldolase, EC 4.1.2.40
   D-Tagatose 1,6-biphosphate ⇌ Dihydroxyacetone phosphate + Glyceraldehyde 3-phosphate  (cytosol)

46. Glycerol kinase, EC 2.7.1.30
   ATP + Glycerol → ADP + Glycerol 3-phosphate + H+  (cytosol)
   Genes: CP001107_1_2291

47. Glycerol-3-phosphatase, EC 3.1.3.21
   Glycerol 3-phosphate + H2O → Glycerol + Phosphate  (cytosol)
   Genes: CP001107_1_1233

48. Alcohol dehydrogenase (butanol), EC 1.1.1, 1.1.1.-
   NAD+ + Butanol ⇌ Butanal + H+ + NADH  (cytosol)
   Genes: CP001107_1_1043 or CP001107_1_86

49. Aldehyde dehydrogenase (butanal, NAD)
   Butanal + H2O + NAD+ → Butyrate (n-C4:0) + 2 H+ + NADH  (cytosol)

50. Acetyl-CoA:butyrate-CoA transferase, EC 2.8.3.8
   Acetyl-CoA + Butyrate (n-C4:0) → Acetate + Butanoyl-CoA  (cytosol)

51. L-fucose isomerase, EC 5.3.1.3
   D Arabinose ⇌ D-Ribulose  (cytosol)
   Genes: CP001107_1_1531

52. L-arabinose isomerase, EC 5.3.1.4
   L-Arabinose ⇌ L-Ribulose  (cytosol)

53. L-ribulokinase (L-ribulose), EC 2.7.1.16
   ATP + L-Ribulose → ADP + H+ + L-Ribulose 5-phosphate  (cytosol)
   Genes: CP001107_1_579

54. L-ribulose-phosphate 4-epimerase, EC 5.1.3.4
   L-Ribulose 5-phosphate ⇌ D-Xylulose 5-phosphate  (cytosol)
   Genes: CP001107_1_580

55. L-ascorbate 6-phosphate lactonase, EC 3.1.1.-
   L-ascorbate-6-phosphate + H2O → 3-keto-L-gulonate-6-phosphate + H+  (cytosol)

56. 3-keto-L-gulonate 6-phosphate decarboxylase, EC 4.1.1.85
   3-keto-L-gulonate-6-phosphate + H+ → CO2 + L-Xylulose 5-phosphate  (cytosol)

57. L-xylulose 5-phosphate 3-epimerase, EC 5.1.3.22
   L-Xylulose 5-phosphate → L-Ribulose 5-phosphate  (cytosol)
   Genes: CP001107_1_580

58. 6-phospho-beta-glucosidase
   H2O + 6pgg c → D-Glucose 6-phosphate + D-Glucose  (cytosol)
   Genes: CP001107_1_3252

59. 3,5-cyclic-nucleotide phosphodiesterase
   H2O + Cyclic diguanosine monophosphate → H+ + 5-Phosphoguanylyl(3->5)guanosine  (cytosol)
   Genes: CP001107_1_1989 or CP001107_1_2101 or CP001107_1_2214 or CP001107_1_2483 or CP001107_1_2567 or CP001107_1_2619 or CP001107_1_2625 or CP001107_1_3096 or CP001107_1_417

60. Diacetylchitobiose-6-phosphate hydrolase
   Diacetylchitobiose-6-phosphate + H2O → N-Acetyl-D-glucosamine + N-Acetyl-D-glucosamine 6-phosphate  (cytosol)

61. Deoxyribokinase, EC 2.7.1.15
   ATP + Deoxyribose → 2-Deoxy-D-ribose 5-phosphate + ADP + H+  (cytosol)

62. Deoxyribose-phosphate aldolase, EC 4.1.2.4
   2-Deoxy-D-ribose 5-phosphate → Acetaldehyde + Glyceraldehyde 3-phosphate  (cytosol)
   Genes: CP001107_1_258

63. Phosphopentomutase 2 (deoxyribose), EC 5.4.2.7
   2-Deoxy-D-ribose 1-phosphate ⇌ 2-Deoxy-D-ribose 5-phosphate  (cytosol)
   Genes: CP001107_1_261

64. Beta-fructofuranosidase, EC 3.2.1.26
   H2O + Sucrose 6-phosphate → D-Fructose + D-Glucose 6-phosphate  (cytosol)
   Genes: CP001107_1_1700 or CP001107_1_227

65. Fructose-1-phosphate kinase, EC 2.7.1.56
   ATP + D-Fructose 1-phosphate → ADP + D-Fructose 1,6-bisphosphate + H+  (cytosol)
   Genes: CP001107_1_11

66. Aldose-1-epimerase, EC 5.1.3.3
   Beta D-Galactose → D-Galactose  (periplasm)
   Genes: CP001107_1_299

67. A-galactosidase (melibiose), EC 3.2.1.22
   H2O + Melibiose → D-Galactose + D-Glucose  (cytosol)
   Genes: CP001107_1_1033 or CP001107_1_3002 or CP001107_1_425 or CP001107_1_435

68. Galactokinase, EC 2.7.1.6
   ATP + D-Galactose ⇌ ADP + Alpha-D-Galactose 1-phosphate + H+  (cytosol)
   Genes: CP001107_1_1204

69. UDPglucose--hexose-1-phosphate uridylyltransferase, EC 2.7.7.12
   Alpha-D-Galactose 1-phosphate + UDPglucose ⇌ D-Glucose 1-phosphate + UDPgalactose  (cytosol)

70. Maltodextrin phosphorylase (maltopentaose), EC 2.4.1.1
   Maltopentaose + Phosphate ⇌ D-Glucose 1-phosphate + Maltotetraose  (cytosol)
   Genes: CP001107_1_2144

71. Maltodextrin phosphorylase (maltohexaose), EC 2.4.1.1
   Maltohexaose + Phosphate ⇌ D-Glucose 1-phosphate + Maltopentaose  (cytosol)
   Genes: CP001107_1_2144

72. Maltodextrin phosphorylase (maltoheptaose), EC 2.4.1.1
   Maltoheptaose + Phosphate ⇌ D-Glucose 1-phosphate + Maltohexaose  (cytosol)
   Genes: CP001107_1_2144

73. Amylomaltase (maltohexaose), EC 2.4.1.25
   Maltose + Maltohexaose → D-Glucose + Maltoheptaose  (cytosol)
   Genes: CP001107_1_1619

74. Maltodextrin glucosidase (maltoheptaose), EC 3.2.1.20
   H2O + Maltoheptaose → D-Glucose + Maltohexaose  (cytosol)
   Genes: CP001107_1_1033 or CP001107_1_435 or CP001107_1_764

75. Maltodextrin glucosidase (maltohexaose), EC 3.2.1.20
   H2O + Maltohexaose → D-Glucose + Maltopentaose  (cytosol)
   Genes: CP001107_1_1033 or CP001107_1_435 or CP001107_1_764

76. Amylomaltase (maltopentaose), EC 2.4.1.25
   Maltose + Maltopentaose → D-Glucose + Maltohexaose  (cytosol)
   Genes: CP001107_1_1619

77. Maltodextrin glucosidase (maltopentaose), EC 3.2.1.74
   H2O + Maltopentaose → D-Glucose + Maltotetraose  (cytosol)
   Genes: CP001107_1_1033 or CP001107_1_435 or CP001107_1_764

78. Amylomaltase (maltotetraose), EC 2.4.1.25
   Maltose + Maltotetraose → D-Glucose + Maltopentaose  (cytosol)
   Genes: CP001107_1_1619

79. Maltodextrin glucosidase (maltotetraose)
   H2O + Maltotetraose → D-Glucose + Maltotriose  (cytosol)
   Genes: CP001107_1_1033 or CP001107_1_2925 or CP001107_1_435 or CP001107_1_764

80. Amylomaltase (maltotriose), EC 2.4.1.25
   Maltose + Maltotriose → D-Glucose + Maltotetraose  (cytosol)
   Genes: CP001107_1_1619

81. Maltodextrin glucosidase (maltotriose), EC 3.2.1.20
   H2O + Maltotriose → D-Glucose + Maltose  (cytosol)
   Genes: CP001107_1_1033 or CP001107_1_2925 or CP001107_1_435 or CP001107_1_764

82. Maltose trehalose isomerase, EC 5.4.99.16
   Trehalose ⇌ Maltose  (cytosol)

83. UDPglucose 4-epimerase, EC 5.1.3.2
   UDPglucose ⇌ UDPgalactose  (cytosol)
   Genes: CP001107_1_1722 or CP001107_1_2882

84. Galactitol-1-phosphate dehydrogenase, EC 1.1.1.251, 1.1.1.
   Galactitol 1-phosphate + NAD+ ⇌ H+ + NADH + D-Tagatose 6-phosphate  (cytosol)
   Genes: CP001107_1_1227

85. Phosphofructokinase, EC 2.7.1.56
   ATP + D-Tagatose 6-phosphate → ADP + H+ + D-Tagatose 1,6-biphosphate  (cytosol)
   Genes: CP001107_1_2052 or CP001107_1_914

86. 3-hydroxyadipyl-CoA dehydrogenase (NAD+), EC 1.1.1.35
   (3S)-3-Hydroxyadipyl-CoA + NAD+ ⇌ H+ + NADH + 3-Oxoadipyl-CoA  (cytosol)

87. Hydroxypyruvate isomerase, EC 5.3.1.22
   Hydroxypyruvate ⇌ 2-Hydroxy-3-oxopropanoate  (cytosol)

88. Tartronate semialdehyde reductase, EC 1.1.1.60
   2-Hydroxy-3-oxopropanoate + H+ + NADH ⇌ (R)-Glycerate + NAD+  (cytosol)
   Genes: CP001107_1_2297

89. Hydroxypyruvate reductase (NADH), EC 1.1.1.81
   H+ + Hydroxypyruvate + NADH → (R)-Glycerate + NAD+  (cytosol)

90. Hydroxypyruvate reductase (NADPH), EC 1.1.1.81
   H+ + Hydroxypyruvate + NADPH → (R)-Glycerate + NADP+  (cytosol)

91. Ketoinositol reductase
   Myo-Inositol + NADP+ ⇌ H+ + NADPH + 2-Inosose  (cytosol)
   Genes: CP001107_1_2553 or CP001107_1_9

92. B-galactosidase, EC 3.2.1.23
   H2O + Lactose → D-Galactose + D-Glucose  (cytosol)
   Genes: CP001107_1_1141 or CP001107_1_1202 or CP001107_1_1796 or CP001107_1_2170 or CP001107_1_2552

93. B-galactosidase, EC 3.2.1.23
   H2O + Lactose → D-Galactose + D-Glucose  (periplasm)
   Genes: CP001107_1_2552

94. Lyxose isomerase, EC 5.3.1.-
   L-Lyxose → L-Xylulose  (cytosol)

95. L-xylulokinase, EC 2.7.1.53
   ATP + L-Xylulose → ADP + H+ + L-Xylulose 5-phosphate  (cytosol)

96. Methylmalonyl-CoA decarboxylase, EC 4.1.1.9
   H+ + (S)-Methylmalonyl-CoA → CO2 + Propanoyl-CoA  (cytosol)

97. 2-Oxobutanoate formate lyase, EC 2.3.1.54
   2-Oxobutanoate + CoA → Formate + Propanoyl-CoA  (cytosol)
   Genes: CP001107_1_410 or (CP001107_1_409 and CP001107_1_410)

98. Phosphoglycolate phosphatase, EC 3.1.3.18
   2-Phosphoglycolate + H2O → Glycolate + Phosphate  (cytosol)
   Genes: CP001107_1_1010 or CP001107_1_2021 or CP001107_1_302 or CP001107_1_3200 or CP001107_1_545 or CP001107_1_981

99. Glycolate oxidase
   Glycolate + Menaquinone 8 → Glyoxylate + Menaquinol 8  (cytosol)

100. Glycolate oxidase
   2-Demethylmenaquinone 8 + Glycolate → 2-Demethylmenaquinol 8 + Glyoxylate  (cytosol)

101. Phosphomannomutase, EC 5.4.2.8
   D-Mannose 1-phosphate ⇌ D-Mannose 6-phosphate  (cytosol)
   Genes: CP001107_1_2314

102. Mannose 6-phosphate phosphatase
   H2O + D-Mannose 6-phosphate → D-Mannose + Phosphate  (cytosol)
   Genes: CP001107_1_1233

103. Phosphopentomutase, EC 5.4.2, 5.4.2.2, 5.4.2.7
   Alpha-D-Ribose 1-phosphate ⇌ Alpha-D-Ribose 5-phosphate  (cytosol)
   Genes: CP001107_1_261

104. Ribose 5-phosphate phosphatase
   H2O + Alpha-D-Ribose 5-phosphate → Phosphate + D-Ribose  (cytosol)
   Genes: CP001107_1_1233

105. Ribose 5-phosphate phosphatase
   H2O + Alpha-D-Ribose 5-phosphate → Phosphate + D-Ribose  (periplasm)

106. L-rhamnose isomerase, EC 5.3.1.14
   L-Rhamnose ⇌ L-Rhamnulose  (cytosol)

107. Rhamnulokinase, EC 2.7.1.5
   ATP + L-Rhamnulose → ADP + H+ + L-Rhamnulose 1-phosphate  (cytosol)

108. Sucrose hydrolyzing enzyme, EC 3.2.1.48
   H2O + Sucrose → D-Fructose + D-Glucose  (cytosol)
   Genes: CP001107_1_1700 or CP001107_1_227 or CP001107_1_248 or CP001107_1_764

109. L(+)-tartrate dehydratase, EC 4.2.1.32
   L-tartrate → H2O + Oxaloacetate  (cytosol)
   Genes: CP001107_1_2731 and CP001107_1_2732

110. Trehalose-6-phosphate hydrolase, EC 3.2.1.93
   H2O + Alpha,alpha'-Trehalose 6-phosphate → D-Glucose 6-phosphate + D-Glucose  (cytosol)
   Genes: CP001107_1_764

111. Alpha,alpha-trehalase, EC 3.2.1.28
   H2O + Trehalose → 2 D-Glucose  (cytosol)

112. Alpha,alpha-trehalase (periplasm), EC 3.2.1.28
   H2O + Trehalose → 2 D-Glucose  (periplasm)

113. Xylose isomerase, EC 5.3.1.5
   D-Xylose ⇌ D-Xylulose  (cytosol)

114. Xylulokinase, EC 2.7.1.17
   ATP + D-Xylulose → ADP + H+ + D-Xylulose 5-phosphate  (cytosol)
   Genes: CP001107_1_2264

Genes: CP001107_1_936, CP001107_1_3252, CP001107_1_2595, CP001107_1_86, CP001107_1_2701, CP001107_1_1043, CP001107_1_1619, CP001107_1_602, CP001107_1_1531, CP001107_1_1989, CP001107_1_2101, CP001107_1_2214, CP001107_1_2483, CP001107_1_2567, CP001107_1_2619, CP001107_1_2625, CP001107_1_3096, CP001107_1_417, CP001107_1_2460, CP001107_1_305, CP001107_1_304, CP001107_1_258, CP001107_1_1233, CP001107_1_1700, CP001107_1_227, CP001107_1_11, CP001107_1_2030, CP001107_1_2596, CP001107_1_1204, CP001107_1_299, CP001107_1_1033, CP001107_1_3002, CP001107_1_425, CP001107_1_435, CP001107_1_1227, CP001107_1_2291, CP001107_1_1230, CP001107_1_228, CP001107_1_1144, CP001107_1_2553, CP001107_1_9, CP001107_1_1141, CP001107_1_1202, CP001107_1_1796, CP001107_1_2170, CP001107_1_2552, CP001107_1_946, CP001107_1_1022, CP001107_1_3082, CP001107_1_2925, CP001107_1_764, CP001107_1_2144, CP001107_1_410, CP001107_1_409, CP001107_1_2726, CP001107_1_2052, CP001107_1_914, CP001107_1_1010, CP001107_1_2021, CP001107_1_302, CP001107_1_3200, CP001107_1_545, CP001107_1_981, CP001107_1_1333, CP001107_1_2453, CP001107_1_2314, CP001107_1_1303, CP001107_1_261, CP001107_1_1255, CP001107_1_579, CP001107_1_580, CP001107_1_248, CP001107_1_2731, CP001107_1_2732, CP001107_1_2297, CP001107_1_1722, CP001107_1_2882, CP001107_1_2264

Subsystem: Alternate Carbon Metabolism